One subsystem of Path2Models BMID000000142626, a genome-scale metabolic model of Yersinia enterocolitica subsp. palearctica serotype O:3 (strain DSM 13030 / CIP 106945 / Y11): 13 reactions and 11 genes.
The model assigns no subsystems; reactions are grouped by the KEGG pathway of their KEGG reaction, so a group may be only a fragment of its pathway. Arrows are two-way because the pipeline did not curate directions.

1. L-cysteine:[ThiI] sulfurtransferase, EC 2.8.1.7
   L-cysteine zwitterion + [Enzyme]-cysteine <-> L-alanine zwitterion + [Enzyme]-S-sulfanylcysteine  (intracellular)
   Genes: sufS or Y11_RS20345

2. R07461
   [Enzyme]-S-sulfanylcysteine + C15813 <-> C15814  (intracellular)
   Genes: thiI

3. ATP:4-methyl-5-(2-hydroxyethyl)-thiazole 2-phosphotransferase, EC 2.7.1.50
   H(+) + ADP + 4-methyl-5-(2-phosphonatooxyethyl)thiazole(2-) <-> ATP + 5-(2-hydroxyethyl)-4-methylthiazole  (intracellular)
   Genes: thiM

4. ATP:4-amino-2-methyl-5-phosphomethylpyrimidine phosphotransferase, EC 2.7.4.7
   2-Methyl-4-amino-5-hydroxymethylpyrimidine diphosphate + ADP <-> ATP + 4-amino-2-methyl-5-phosphonatomethylpyrimidine(2-)  (intracellular)
   Genes: thiD

5. ATP:4-amino-5-hydroxymethyl-2-methylpyrimidine 5-phosphotransferase, EC 2.7.1.49
   H(+) + ADP + 4-amino-2-methyl-5-phosphonatomethylpyrimidine(2-) <-> ATP + 4-amino-5-hydroxymethyl-2-methylpyrimidine  (intracellular)
   Genes: thiD

6. R03472
   4-amino-5-hydroxymethyl-2-methylpyrimidine <-> 5-amino-1-(5-phosphonato-D-ribosyl)imidazol-3-ium  (intracellular)
   Genes: thiC

7. 2-methyl-4-amino-5-hydroxymethylpyrimidine-diphosphate:4-methyl-5-(2-phosphoethyl)-thiazole 2-methyl-4-aminopyridine-5-methenyltransferase, EC 2.5.1.3
   H(+) + 2-Methyl-4-amino-5-hydroxymethylpyrimidine diphosphate + 4-methyl-5-(2-phosphonatooxyethyl)thiazole(2-) <-> diphosphate(3-) + thiamine(1+) monophosphate(2-)  (intracellular)
   Genes: thiE

8. ATP:[ThiS] adenylyltransferase, EC 2.7.7.73
   diphosphate(3-) + C15813 <-> C15810 + ATP  (intracellular)
   Genes: Y11_RS16590

9. ATP:thiamin-phosphate phosphotransferase, EC 2.7.4.16
   ATP + thiamine(1+) monophosphate(2-) <-> ADP + Thiamine diphosphate  (intracellular)
   Genes: thiL

10. Thiamin diphosphate phosphohydrolase, EC 3.6.1.15
   H2O + Thiamine diphosphate <-> H(+) + thiamine(1+) monophosphate(2-) + phosphate  (intracellular)
   Genes: thiL

11. ATP:thiamine phosphotransferase, EC 2.7.1.89
   H(+) + thiamine(1+) monophosphate(2-) + ADP <-> ATP + Thiamine  (intracellular)
   Genes: thiK

12. thiamin monophosphate phosphohydrolase, EC 3.1.3.-
   H2O + thiamine(1+) monophosphate(2-) <-> phosphate + Thiamine  (intracellular)
   Genes: thiK

13. 1-Deoxy-D-xylulose-5-phosphate pyruvate-lyase (carboxylating), EC 2.2.1.7
   H(+) + pyruvate + D-glyceraldehyde 3-phosphate <-> CO(2) + 1-deoxy-D-xylulose 5-phosphate(2-)  (intracellular)
   Genes: dxs

Genes: thiL, thiK, thiI, sufS, Y11_RS20345, Y11_RS16590, thiC, thiM, thiD, thiE, dxs

Subsystem: Thiamine metabolism